AGORA2 Salmonella enterica subsp enterica serovar Montevideo str 29N: Fatty acid synthesis
Organism: Salmonella enterica subsp enterica serovar Montevideo str 29N
131 reactions and 11 genes.

1. 2-methylpropionyl-ACPmalonyl-[acyl-carrier-protein] C-acyltransferase (decarboxylating) (3OAS2M3), EC 2.3.1.41
   2-methylpropionyl-ACP,isobutyryl-ACP + H+ + Malonyl-[acyl-carrier protein] → 4-methyl-3-oxo-pentanoyl-ACP + acyl carrier protein + CO2  (cytosol)
   Genes: SEEM29N_RS31155 and SEEM29N_RS31175

2. 4-methyl-3-oxo-pentanoyl-ACPNADP+ oxidoreductase (3OAR4M5), EC 1.1.1.100
   4-methyl-3-oxo-pentanoyl-ACP + H+ + NADPH ⇌ 4-methyl-3-hydroxy-pentanoyl-ACP + NADP+  (cytosol)
   Genes: SEEM29N_RS31165

3. 3-methylbutanoyl-ACPmalonyl-[acyl-carrier-protein] C-acyltransferase (decarboxylating) (3OAS3M4), EC 2.3.1.41
   3-methylbutanoyl-ACP,isovaleryl-ACP + H+ + Malonyl-[acyl-carrier protein] → 5-methyl-3-oxo-hexanoyl-ACP + acyl carrier protein + CO2  (cytosol)
   Genes: SEEM29N_RS31175 and SEEM29N_RS31155

4. 5-methyl-3-oxo-hexanoyl-ACPNADP+ oxidoreductase (3OAR5M6), EC 1.1.1.100
   5-methyl-3-oxo-hexanoyl-ACP + H+ + NADPH ⇌ 5-methyl-3-hydroxy-hexanoyl-ACP + NADP+  (cytosol)
   Genes: SEEM29N_RS31165

5. 5-methyl-3-hydroxy-hexanoyl-ACP hydro-lyase (3HAD5M6), EC 4.2.1.59
   5-methyl-3-hydroxy-hexanoyl-ACP → 5-methyl-trans-hex-2-enoyl-ACP + H2O  (cytosol)

6. 5-methyl-trans-hex-2-enoyl-ACPNAD+ oxidoreductase (A-specific) (EAR5M6x), EC 1.3.1.9
   5-methyl-trans-hex-2-enoyl-ACP + H+ + NADH → 5-methyl-hexanoyl-ACP + NAD+  (cytosol)
   Genes: SEEM29N_RS31710

7. 5-methyl-hexanoyl-ACPmalonyl-[acyl-carrier-protein] C-acyltransferase (decarboxylating) (3OAS5M6), EC 2.3.1.41
   5-methyl-hexanoyl-ACP + H+ + Malonyl-[acyl-carrier protein] → 7-methyl-3-oxo-octanoyl-ACP + acyl carrier protein + CO2  (cytosol)
   Genes: SEEM29N_RS31155 and SEEM29N_RS31175

8. 7-methyl-3-oxo-octanoyl-ACPNADP+ oxidoreductase (3OAR7M8), EC 1.1.1.100
   7-methyl-3-oxo-octanoyl-ACP + H+ + NADPH ⇌ 7-methyl-3-hydroxy-octanoyl-ACP + NADP+  (cytosol)
   Genes: SEEM29N_RS31165

9. 7-methyl-3-hydroxy-octanoyl-ACP hydro-lyase (3HAD7M8), EC 4.2.1.59
   7-methyl-3-hydroxy-octanoyl-ACP → 7-methyl-trans-oct-2-enoyl-ACP + H2O  (cytosol)

10. 7-methyl-trans-oct-2-enoyl-ACPNAD+ oxidoreductase (A-specific) (EAR7M8x), EC 1.3.1.9
   7-methyl-trans-oct-2-enoyl-ACP + H+ + NADH → 7-methyl-octanoyl-ACP + NAD+  (cytosol)
   Genes: SEEM29N_RS31710

11. 7-methyl-octanoyl-ACPmalonyl-[acyl-carrier-protein] C-acyltransferase (decarboxylating) (3OAS7M8), EC 2.3.1.41
   7-methyl-octanoyl-ACP + H+ + Malonyl-[acyl-carrier protein] → 9-methyl-3-oxo-decanoyl-ACP + acyl carrier protein + CO2  (cytosol)
   Genes: SEEM29N_RS31175 and SEEM29N_RS31155

12. 9-methyl-3-oxo-decanoyl-ACPNADP+ oxidoreductase (3OAR9M10), EC 1.1.1.100
   9-methyl-3-oxo-decanoyl-ACP + H+ + NADPH ⇌ 9-methyl-3-hydroxy-decanoyl-ACP + NADP+  (cytosol)
   Genes: SEEM29N_RS31165

13. 9-methyl-3-hydroxy-decanoyl-ACP hydro-lyase (3HAD9M10), EC 4.2.1.59
   9-methyl-3-hydroxy-decanoyl-ACP → 9-methyl-trans-dec-2-enoyl-ACP + H2O  (cytosol)

14. 9-methyl-trans-dec-2-enoyl-ACPNAD+ oxidoreductase (A-specific) (EAR9M10x), EC 1.3.1.9
   9-methyl-trans-dec-2-enoyl-ACP + H+ + NADH → 9-methyl-decanoyl-ACP + NAD+  (cytosol)
   Genes: SEEM29N_RS31710

15. 9-methyl-decanoyl-ACPmalonyl-[acyl-carrier-protein] C-acyltransferase (decarboxylating) (3OAS9M10), EC 2.3.1.41
   9-methyl-decanoyl-ACP + H+ + Malonyl-[acyl-carrier protein] → 11-methyl-3-oxo-dodecanoyl-ACP + acyl carrier protein + CO2  (cytosol)
   Genes: SEEM29N_RS31175 and SEEM29N_RS31155

16. 11-methyl-3-oxo-dodecanoyl-ACPNADP+ oxidoreductase (3OAR11M12), EC 1.1.1.100
   11-methyl-3-oxo-dodecanoyl-ACP + H+ + NADPH ⇌ 11-methyl-3-hydroxy-dodecanoyl-ACP + NADP+  (cytosol)
   Genes: SEEM29N_RS31165

17. 11-methyl-3-hydroxy-dodecanoyl-ACP hydro-lyase (3HAD11M12), EC 4.2.1.59
   11-methyl-3-hydroxy-dodecanoyl-ACP → 11-methyl-trans-dodec-2-enoyl-ACP + H2O  (cytosol)

18. 11-methyl-trans-dodec-2-enoyl-ACPNAD+ oxidoreductase (A-specific) (EAR11M12x), EC 1.3.1.9
   11-methyl-trans-dodec-2-enoyl-ACP + H+ + NADH → 11-methyl-dodecanoyl-ACP + NAD+  (cytosol)
   Genes: SEEM29N_RS31710

19. 11-methyl-dodecanoyl-ACPmalonyl-[acyl-carrier-protein] C-acyltransferase (decarboxylating) (3OAS11M12), EC 2.3.1.41
   11-methyl-dodecanoyl-ACP + H+ + Malonyl-[acyl-carrier protein] → 13-methyl-3-oxo-tetra-decanoyl-ACP + acyl carrier protein + CO2  (cytosol)
   Genes: SEEM29N_RS31155 and SEEM29N_RS31175

20. 13-methyl-3-oxo-tetra-decanoyl-ACPNADP+ oxidoreductase (3OAR13M14), EC 1.1.1.100
   13-methyl-3-oxo-tetra-decanoyl-ACP + H+ + NADPH ⇌ 13-methyl-3-hydroxy-tetra-decanoyl-ACP + NADP+  (cytosol)
   Genes: SEEM29N_RS31165

21. 13-methyl-3-hydroxy-tetra-decanoyl-ACP hydro-lyase (3HAD13M14), EC 4.2.1.59
   13-methyl-3-hydroxy-tetra-decanoyl-ACP → 13-methyl-trans-tetra-dec-2-enoyl-ACP + H2O  (cytosol)

22. 13-methyl-trans-tetra-dec-2-enoyl-ACPNAD+ oxidoreductase (A-specific) (EAR13M14x), EC 1.3.1.9
   13-methyl-trans-tetra-dec-2-enoyl-ACP + H+ + NADH → 13-methyl-tetra-decanoyl-ACP + NAD+  (cytosol)
   Genes: SEEM29N_RS31710

23. 13-methyl-tetra-decanoyl-ACPmalonyl-[acyl-carrier-protein] C-acyltransferase (decarboxylating) (3OAS13M14), EC 2.3.1.41
   13-methyl-tetra-decanoyl-ACP + H+ + Malonyl-[acyl-carrier protein] → 15-methyl-3-oxo-hexa-decanoyl-ACP + acyl carrier protein + CO2  (cytosol)
   Genes: SEEM29N_RS31155 and SEEM29N_RS31175

24. 15-methyl-3-oxo-hexa-decanoyl-ACPNADP+ oxidoreductase (3OAR15M16), EC 1.1.1.100
   15-methyl-3-oxo-hexa-decanoyl-ACP + H+ + NADPH ⇌ 15-methyl-3-hydroxy-hexa-decanoyl-ACP + NADP+  (cytosol)
   Genes: SEEM29N_RS31165

25. 15-methyl-3-hydroxy-hexa-decanoyl-ACP hydro-lyase (3HAD15M16), EC 4.2.1.59
   15-methyl-3-hydroxy-hexa-decanoyl-ACP → 15-methyl-trans-hexa-dec-2-enoyl-ACP + H2O  (cytosol)

26. 15-methyl-trans-hexa-dec-2-enoyl-ACPNAD+ oxidoreductase (A-specific) (EAR15M16x), EC 1.3.1.9
   15-methyl-trans-hexa-dec-2-enoyl-ACP + H+ + NADH → 15-methyl-hexa-decanoyl-ACP + NAD+  (cytosol)
   Genes: SEEM29N_RS31710

27. 4-methyl-3-oxo-hexanoyl-ACPmalonyl-[acyl-carrier-protein] C-acyltransferase (decarboxylating) (3OAS4M3O6), EC 2.3.1.41
   2-methylbutanoyl-ACP,2-methylbutyryl-ACP + H+ + Malonyl-[acyl-carrier protein] → 4-methyl-3-oxo-hexanoyl-ACP + acyl carrier protein + CO2  (cytosol)
   Genes: SEEM29N_RS31155 and SEEM29N_RS31175

28. 4-methyl-3-oxo-hexanoyl-ACPNADP+ oxidoreductase (3OAR4M6), EC 1.1.1.100
   4-methyl-3-oxo-hexanoyl-ACP + H+ + NADPH ⇌ 4-methyl-3-hydroxy-hexanoyl-ACP + NADP+  (cytosol)
   Genes: SEEM29N_RS31165

29. 4-methyl-3-hydroxy-hexanoyl-ACP hydro-lyase (3HAD4M6), EC 4.2.1.59
   4-methyl-3-hydroxy-hexanoyl-ACP → 4-methyl-trans-hex-2-enoyl-ACP + H2O  (cytosol)

30. 4-methyl-trans-hex-2-enoyl-ACPNAD+ oxidoreductase (A-specific) (EAR4M6x), EC 1.3.1.9
   4-methyl-trans-hex-2-enoyl-ACP + H+ + NADH → 4-methyl-hexanoyl-ACP + NAD+  (cytosol)
   Genes: SEEM29N_RS31710

31. 4-methyl-hexanoyl-ACPmalonyl-[acyl-carrier-protein] C-acyltransferase (decarboxylating) (3OAS4M6), EC 2.3.1.41
   4-methyl-hexanoyl-ACP + H+ + Malonyl-[acyl-carrier protein] → 6-methyl-3-oxo-octanoyl-ACP + acyl carrier protein + CO2  (cytosol)
   Genes: SEEM29N_RS31175 and SEEM29N_RS31155

32. 6-methyl-3-oxo-octanoyl-ACPNADP+ oxidoreductase (3OAR6M8), EC 1.1.1.100
   6-methyl-3-oxo-octanoyl-ACP + H+ + NADPH ⇌ 6-methyl-3-hydroxy-octanoyl-ACP + NADP+  (cytosol)
   Genes: SEEM29N_RS31165

33. 6-methyl-3-hydroxy-octanoyl-ACP hydro-lyase (3HAD6M8), EC 4.2.1.59
   6-methyl-3-hydroxy-octanoyl-ACP → 6-methyl-trans-oct-2-enoyl-ACP + H2O  (cytosol)

34. 6-methyl-trans-oct-2-enoyl-ACPNAD+ oxidoreductase (A-specific) (EAR6M8x), EC 1.3.1.9
   6-methyl-trans-oct-2-enoyl-ACP + H+ + NADH → 6-methyl-octanoyl-ACP + NAD+  (cytosol)
   Genes: SEEM29N_RS31710

35. 6-methyl-octanoyl-ACPmalonyl-[acyl-carrier-protein] C-acyltransferase (decarboxylating) (3OAS6M8), EC 2.3.1.41
   6-methyl-octanoyl-ACP + H+ + Malonyl-[acyl-carrier protein] → 8-methyl-3-oxo-decanoyl-ACP + acyl carrier protein + CO2  (cytosol)
   Genes: SEEM29N_RS31155 and SEEM29N_RS31175

36. 8-methyl-3-oxo-decanoyl-ACPNADP+ oxidoreductase (3OAR8M10), EC 1.1.1.100
   8-methyl-3-oxo-decanoyl-ACP + H+ + NADPH ⇌ 8-methyl-3-hydroxy-decanoyl-ACP + NADP+  (cytosol)
   Genes: SEEM29N_RS31165

37. 8-methyl-3-hydroxy-decanoyl-ACP hydro-lyase (3HAD8M10), EC 4.2.1.59
   8-methyl-3-hydroxy-decanoyl-ACP → 8-methyl-trans-dec-2-enoyl-ACP + H2O  (cytosol)

38. 8-methyl-trans-dec-2-enoyl-ACPNAD+ oxidoreductase (A-specific) (EAR8M10x), EC 1.3.1.9
   8-methyl-trans-dec-2-enoyl-ACP + H+ + NADH → 8-methyl-decanoyl-ACP + NAD+  (cytosol)
   Genes: SEEM29N_RS31710

39. 8-methyl-decanoyl-ACPmalonyl-[acyl-carrier-protein] C-acyltransferase (decarboxylating) (3OAS8M10), EC 2.3.1.41
   8-methyl-decanoyl-ACP + H+ + Malonyl-[acyl-carrier protein] → 10-methyl-3-oxo-dodecanoyl-ACP + acyl carrier protein + CO2  (cytosol)
   Genes: SEEM29N_RS31155 and SEEM29N_RS31175

40. 10-methyl-3-oxo-dodecanoyl-ACPNADP+ oxidoreductase (3OAR10M12), EC 1.1.1.100
   10-methyl-3-oxo-dodecanoyl-ACP + H+ + NADPH ⇌ 10-methyl-3-hydroxy-dodecanoyl-ACP + NADP+  (cytosol)
   Genes: SEEM29N_RS31165

41. 10-methyl-3-hydroxy-dodecanoyl-ACP hydro-lyase (3HAD10M12), EC 4.2.1.59
   10-methyl-3-hydroxy-dodecanoyl-ACP → 10-methyl-trans-dodec-2-enoyl-ACP + H2O  (cytosol)

42. 10-methyl-trans-dodec-2-enoyl-ACPNAD+ oxidoreductase (A-specific) (EAR10M12x), EC 1.3.1.9
   10-methyl-trans-dodec-2-enoyl-ACP + H+ + NADH → 10-methyl-dodecanoyl-ACP + NAD+  (cytosol)
   Genes: SEEM29N_RS31710

43. 10-methyl-dodecanoyl-ACPmalonyl-[acyl-carrier-protein] C-acyltransferase (decarboxylating) (3OAS10M12), EC 2.3.1.41
   10-methyl-dodecanoyl-ACP + H+ + Malonyl-[acyl-carrier protein] → 12-methyl-3-oxo-tetra-decanoyl-ACP + acyl carrier protein + CO2  (cytosol)
   Genes: SEEM29N_RS31155 and SEEM29N_RS31175

44. 12-methyl-3-oxo-tetra-decanoyl-ACPNADP+ oxidoreductase (3OAR12M14), EC 1.1.1.100
   12-methyl-3-oxo-tetra-decanoyl-ACP + H+ + NADPH ⇌ 12-methyl-3-hydroxy-tetra-decanoyl-ACP + NADP+  (cytosol)
   Genes: SEEM29N_RS31165

45. 12-methyl-3-hydroxy-tetra-decanoyl-ACP hydro-lyase (3HAD12M14), EC 4.2.1.59
   12-methyl-3-hydroxy-tetra-decanoyl-ACP → 12-methyl-trans-tetra-dec-2-enoyl-ACP + H2O  (cytosol)

46. 12-methyl-trans-tetra-dec-2-enoyl-ACPNAD+ oxidoreductase (A-specific) (EAR12M14x), EC 1.3.1.9
   12-methyl-trans-tetra-dec-2-enoyl-ACP + H+ + NADH → 12-methyl-tetra-decanoyl-ACP + NAD+  (cytosol)
   Genes: SEEM29N_RS31710

47. 12-methyl-tetra-decanoyl-ACPmalonyl-[acyl-carrier-protein] C-acyltransferase (decarboxylating) (3OAS12M14), EC 2.3.1.41
   12-methyl-tetra-decanoyl-ACP + H+ + Malonyl-[acyl-carrier protein] → 14-methyl-3-oxo-hexa-decanoyl-ACP + acyl carrier protein + CO2  (cytosol)
   Genes: SEEM29N_RS31175 and SEEM29N_RS31155

48. 14-methyl-3-oxo-hexa-decanoyl-ACPNADP+ oxidoreductase (3OAR14M16), EC 1.1.1.100
   14-methyl-3-oxo-hexa-decanoyl-ACP + H+ + NADPH ⇌ 14-methyl-3-hydroxy-hexa-decanoyl-ACP + NADP+  (cytosol)
   Genes: SEEM29N_RS31165

49. 14-methyl-3-hydroxy-hexa-decanoyl-ACP hydro-lyase (3HAD14M16), EC 4.2.1.59
   14-methyl-3-hydroxy-hexa-decanoyl-ACP → 14-methyl-trans-hexa-dec-2-enoyl-ACP + H2O  (cytosol)

50. 14-methyl-trans-hexa-dec-2-enoyl-ACPNAD+ oxidoreductase (A-specific) (EAR14M16x), EC 1.3.1.9
   14-methyl-trans-hexa-dec-2-enoyl-ACP + H+ + NADH → 14-methyl-hexa-decanoyl-ACP + NAD+  (cytosol)
   Genes: SEEM29N_RS31710

51. 10-methyl-trans-undec-2-enoyl-ACPNAD+ oxidoreductase (A-specific) (EAR10M11x), EC 1.3.1.9
   10-methyl-trans-undec-2-enoyl-ACP + H+ + NADH → 10-methyl-undecanoyl-ACP + NAD+  (cytosol)
   Genes: SEEM29N_RS31710

52. 10-methyl-undecanoyl-ACPmalonyl-[acyl-carrier-protein] C-acyltransferase (decarboxylating) (3OAS10M11), EC 2.3.1.41
   10-methyl-undecanoyl-ACP + H+ + Malonyl-[acyl-carrier protein] → 12-methyl-3-oxo-tridecanoyl-ACP + acyl carrier protein + CO2  (cytosol)
   Genes: SEEM29N_RS31155 and SEEM29N_RS31175

53. 12-methyl-3-oxo-tridecanoyl-ACPNADP+ oxidoreductase (3OAR12M13), EC 1.1.1.100
   12-methyl-3-oxo-tridecanoyl-ACP + H+ + NADPH ⇌ 12-methyl-3-hydroxy-tridecanoyl-ACP + NADP+  (cytosol)
   Genes: SEEM29N_RS31165

54. 12-methyl-trans-tridec-2-enoyl-ACPNAD+ oxidoreductase (A-specific) (EAR12M13x), EC 1.3.1.9
   12-methyl-trans-tridec-2-enoyl-ACP + H+ + NADH → 12-methyl-tridecanoyl-ACP + NAD+  (cytosol)
   Genes: SEEM29N_RS31710

55. 12-methyl-tridecanoyl-ACPmalonyl-[acyl-carrier-protein] C-acyltransferase (decarboxylating) (3OAS12M13), EC 2.3.1.41
   12-methyl-tridecanoyl-ACP + H+ + Malonyl-[acyl-carrier protein] → 14-methyl-3-oxo-pentadecanoyl-ACP + acyl carrier protein + CO2  (cytosol)
   Genes: SEEM29N_RS31155 and SEEM29N_RS31175

56. 14-methyl-3-oxo-pentadecanoyl-ACPNADP+ oxidoreductase (3OAR14M15), EC 1.1.1.100
   14-methyl-3-oxo-pentadecanoyl-ACP + H+ + NADPH ⇌ 14-methyl-3-hydroxy-pentadecanoyl-ACP + NADP+  (cytosol)
   Genes: SEEM29N_RS31165

57. 14-methyl-trans-pentadec-2-enoyl-ACPNAD+ oxidoreductase (A-specific) (EAR14M15x), EC 1.3.1.9
   14-methyl-trans-pentadec-2-enoyl-ACP + H+ + NADH → 14-methyl-pentadecanoyl-ACP + NAD+  (cytosol)
   Genes: SEEM29N_RS31710

58. 4-methyl-trans-pent-2-enoyl-ACPNAD+ oxidoreductase (A-specific) (EAR4M5x), EC 1.3.1.9
   4-methyl-trans-pent-2-enoyl-ACP + H+ + NADH → 4-methyl-pentanoyl-ACP + NAD+  (cytosol)
   Genes: SEEM29N_RS31710

59. 4-methyl-pentanoyl-ACPmalonyl-[acyl-carrier-protein] C-acyltransferase (decarboxylating) (3OAS4M5), EC 2.3.1.41
   4-methyl-pentanoyl-ACP + H+ + Malonyl-[acyl-carrier protein] → 6-methyl-3-oxo-heptanoyl-ACP + acyl carrier protein + CO2  (cytosol)
   Genes: SEEM29N_RS31175 and SEEM29N_RS31155

60. 6-methyl-3-oxo-heptanoyl-ACPNADP+ oxidoreductase (3OAR6M7), EC 1.1.1.100
   6-methyl-3-oxo-heptanoyl-ACP + H+ + NADPH ⇌ 6-methyl-3-hydroxy-heptanoyl-ACP + NADP+  (cytosol)
   Genes: SEEM29N_RS31165

61. 6-methyl-trans-hept-2-enoyl-ACPNAD+ oxidoreductase (A-specific) (EAR6M7x), EC 1.3.1.9
   6-methyl-trans-hept-2-enoyl-ACP + H+ + NADH → 6-methyl-heptanoyl-ACP + NAD+  (cytosol)
   Genes: SEEM29N_RS31710

62. 6-methyl-heptanoyl-ACPmalonyl-[acyl-carrier-protein] C-acyltransferase (decarboxylating) (3OAS6M7), EC 2.3.1.41
   6-methyl-heptanoyl-ACP + H+ + Malonyl-[acyl-carrier protein] → 8-methyl-3-oxo-nonanoyl-ACP + acyl carrier protein + CO2  (cytosol)
   Genes: SEEM29N_RS31175 and SEEM29N_RS31155

63. 8-methyl-3-oxo-nonanoyl-ACPNADP+ oxidoreductase (3OAR8M9), EC 1.1.1.100
   8-methyl-3-oxo-nonanoyl-ACP + H+ + NADPH ⇌ 8-methyl-3-hydroxy-nonanoyl-ACP + NADP+  (cytosol)
   Genes: SEEM29N_RS31165

64. 8-methyl-trans-non-2-enoyl-ACPNAD+ oxidoreductase (A-specific) (EAR8M9x), EC 1.3.1.9
   8-methyl-trans-non-2-enoyl-ACP + H+ + NADH → 8-methyl-nonanoyl-ACP + NAD+  (cytosol)
   Genes: SEEM29N_RS31710

65. 8-methyl-nonanoyl-ACPmalonyl-[acyl-carrier-protein] C-acyltransferase (decarboxylating) (3OAS8M9), EC 2.3.1.41
   8-methyl-nonanoyl-ACP + H+ + Malonyl-[acyl-carrier protein] → 10-methyl-3-oxo-undecanoyl-ACP + acyl carrier protein + CO2  (cytosol)
   Genes: SEEM29N_RS31155 and SEEM29N_RS31175

66. 10-methyl-3-oxo-undecanoyl-ACPNADP+ oxidoreductase (3OAR10M11), EC 1.1.1.100
   10-methyl-3-oxo-undecanoyl-ACP + H+ + NADPH ⇌ 10-methyl-3-hydroxy-undecanoyl-ACP + NADP+  (cytosol)
   Genes: SEEM29N_RS31165

67. 3-hydroxyacyl-CoA dehydratase (3-hydroxyisobutyryl-CoA) (ECOAH12), EC 4.2.1.17
   2-Methylprop-2-enoyl-CoA + H2O → (S)-3-Hydroxyisobutyryl-CoA  (cytosol)
   Genes: SEEM29N_RS24470 or SEEM29N_RS39595

68. 2-Methylprop-2-enoyl-CoA (2-Methylbut-2-enoyl-CoA) (ECOAH9), EC 4.2.1.17
   2-methylcrotonoyl-CoA(4-) + H2O ⇌ (2S,3S)-3-hydroxy-2-methylbutanoyl-CoA(4-)  (cytosol)
   Genes: SEEM29N_RS24470 or SEEM29N_RS39595

69. 3-hydroxyacyl-CoA dehydrogenase (2-Methylacetoacetyl-CoA) (HACD9), EC 1.1.1.35
   (2S,3S)-3-hydroxy-2-methylbutanoyl-CoA(4-) + NAD+ ⇌ 2-methylacetoacetyl-CoA(4-) + H+ + NADH  (cytosol)
   Genes: ((SEEM29N_RS39595 or SEEM29N_RS24470) and unknown gene) or (SEEM29N_RS39595 or SEEM29N_RS24470)

70. Fatty-Acid- Coenzyme A Ligase (Tetradecanoate) (FACOAL140i), EC 6.2.1.3
   ATP + CoA + tetradecanoate (n-C14:0) → AMP + Diphosphate + Tetradecanoyl-CoA (n-C14:0CoA)  (cytosol)
   Genes: SEEM29N_RS28895 or WP_000758418.1

71. C160 Fatty Acid Activation (FACOAL160i), EC 6.2.1.3
   ATP + CoA + Hexadecanoate (n-C16:0) → AMP + Palmitoyl-CoA (n-C16:0CoA) + Diphosphate  (cytosol)
   Genes: WP_000758418.1 or SEEM29N_RS28895

72. Fatty-Acid- Coenzyme A Ligase (Hexadecenoate) (FACOAL161)
   ATP + CoA + Hexadecenoate (n-C16:1) ⇌ AMP + Hexadecenoyl-CoA (n-C16:1CoA) + Diphosphate  (cytosol)
   Genes: SEEM29N_RS28895 or WP_000758418.1

73. C180 Fatty Acid Activation (FACOAL180i), EC 6.2.1.3
   ATP + CoA + octadecanoate (n-C18:0) → AMP + Diphosphate + Stearoyl-CoA (n-C18:0CoA)  (cytosol)
   Genes: WP_000758418.1 or SEEM29N_RS28895

74. C181 Fatty Acid Activation (FACOAL181i), EC 6.2.1.3
   ATP + CoA + octadecenoate (n-C18:1) → AMP + Octadecenoyl-CoA (n-C18:1CoA) + Diphosphate  (cytosol)
   Genes: WP_000758418.1 or SEEM29N_RS28895

75. fatty-acid--CoA ligase (ANTEISO15) (FACOALAI15), EC 6.2.1.3
   ATP + CoA + Fatty acid (Anteiso-C15:0) ⇌ fa4coa,Anteiso-C15:0 CoA Anteisopentadecanoyl-CoA + AMP + Diphosphate  (cytosol)
   Genes: WP_000758418.1 or SEEM29N_RS28895

76. fatty-acid--CoA ligase (ANTEISO17) (FACOALAI17), EC 6.2.1.3
   ATP + CoA + Fatty acid (Anteiso-C17:0) ⇌ fa12coa,Anteiso-C17:0 CoA Anteisoheptadecanoyl-CoA + AMP + Diphosphate  (cytosol)
   Genes: WP_000758418.1 or SEEM29N_RS28895

77. fatty-acid--CoA ligase (ISO14) (FACOALI14), EC 6.2.1.3
   ATP + CoA + Fatty acid (Iso-C14:0) ⇌ AMP + fa1coa,Iso-C14:0 CoA Isotetradecanoyl-CoA + Diphosphate  (cytosol)
   Genes: WP_000758418.1 or SEEM29N_RS28895

78. fatty-acid--CoA ligase (ISO15) (FACOALI15), EC 6.2.1.3
   ATP + CoA + Fatty acid (Iso-C15:0) ⇌ AMP + fa3coa,Iso-C15:0 CoA Isopentadecanoyl-CoA + Diphosphate  (cytosol)
   Genes: SEEM29N_RS28895 or WP_000758418.1

79. fatty-acid--CoA ligase (ISO16) (FACOALI16), EC 6.2.1.3
   ATP + CoA + Fatty acid (iso-C16:0) ⇌ AMP + fa6coa,Iso-C16:0 CoA Isohexadecanoyl-CoA + Diphosphate  (cytosol)
   Genes: WP_000758418.1 or SEEM29N_RS28895

80. fatty-acid--CoA ligase (ISO17) (FACOALI17), EC 6.2.1.3
   ATP + CoA + Fatty acid (Iso-C17:0) ⇌ AMP + fa11coa, Iso-C17:0 CoA Isoheptadecanoyl-CoA + Diphosphate  (cytosol)
   Genes: SEEM29N_RS28895 or WP_000758418.1

81. 3-hydroxyacyl-CoA dehydrogenase (acetoacetyl-CoA) (HACD1), EC 1.1.1.35
   Acetoacetyl-CoA + H+ + NADH ⇌ (S)-3-hydroxybutanoyl-CoA(4-) + NAD+  (cytosol)
   Genes: ((SEEM29N_RS39595 or SEEM29N_RS24470) and unknown gene) or (SEEM29N_RS24470 or SEEM29N_RS39595)

82. 3-hydroxyacyl-CoA dehydratase (3-hydroxybutanoyl-CoA) (ECOAH1), EC 4.2.1.17
   (S)-3-hydroxybutanoyl-CoA(4-) ⇌ crotonoyl-CoA(4-) + H2O  (cytosol)
   Genes: SEEM29N_RS39595 or SEEM29N_RS24470

83. 3-hydroxyacyl-CoA dehydrogenase (3-oxohexanoyl-CoA) (HACD2), EC 1.1.1.35
   3-Oxohexanoyl-CoA + H+ + NADH ⇌ (S)-3-Hydroxyhexanoyl-CoA + NAD+  (cytosol)
   Genes: ((SEEM29N_RS24470 or SEEM29N_RS39595) and unknown gene) or (SEEM29N_RS24470 or SEEM29N_RS39595)

84. 3-hydroxyacyl-CoA dehydrogenase (3-oxooctanoyl-CoA) (HACD3), EC 1.1.1.35
   3-Oxooctanoyl-CoA + H+ + NADH ⇌ (S)-3-Hydroxyoctanoyl-CoA + NAD+  (cytosol)
   Genes: (unknown gene and (SEEM29N_RS24470 or SEEM29N_RS39595)) or (SEEM29N_RS39595 or SEEM29N_RS24470)

85. 3-hydroxyacyl-CoA dehydratase (3-hydroxyoctanoyl-CoA) (ECOAH3), EC 4.2.1.17
   (S)-3-Hydroxyoctanoyl-CoA ⇌ H2O + trans-Oct-2-enoyl-CoA  (cytosol)
   Genes: SEEM29N_RS24470 or SEEM29N_RS39595

86. 3-hydroxyacyl-CoA dehydrogenase (3-oxodecanoyl-CoA) (HACD4), EC 1.1.1.35
   3-Oxodecanoyl-CoA + H+ + NADH ⇌ (S)-3-Hydroxydecanoyl-CoA + NAD+  (cytosol)
   Genes: (unknown gene and (SEEM29N_RS39595 or SEEM29N_RS24470)) or (SEEM29N_RS39595 or SEEM29N_RS24470)

87. 3-hydroxyacyl-CoA dehydratase (3-hydroxydecanoyl-CoA) (ECOAH4), EC 4.2.1.17
   (S)-3-Hydroxydecanoyl-CoA ⇌ trans-Dec-2-enoyl-CoA + H2O  (cytosol)
   Genes: SEEM29N_RS24470 or SEEM29N_RS39595

88. 3-hydroxyacyl-CoA dehydrogenase (3-oxododecanoyl-CoA) (HACD5), EC 1.1.1.35
   3-Oxododecanoyl-CoA + H+ + NADH ⇌ (S)-3-Hydroxydodecanoyl-CoA + NAD+  (cytosol)
   Genes: ((SEEM29N_RS24470 or SEEM29N_RS39595) and unknown gene) or (SEEM29N_RS39595 or SEEM29N_RS24470)

89. 3-hydroxyacyl-CoA dehydratase (3-hydroxydodecanoyl-CoA) (ECOAH5), EC 4.2.1.17
   (S)-3-Hydroxydodecanoyl-CoA ⇌ trans-Dodec-2-enoyl-CoA + H2O  (cytosol)
   Genes: SEEM29N_RS24470 or SEEM29N_RS39595

90. 3-hydroxyacyl-CoA dehydrogenase (3-oxotetradecanoyl-CoA) (HACD6), EC 1.1.1.35
   3-Oxotetradecanoyl-CoA + H+ + NADH ⇌ (S)-3-Hydroxytetradecanoyl-CoA + NAD+  (cytosol)
   Genes: ((SEEM29N_RS24470 or SEEM29N_RS39595) and unknown gene) or (SEEM29N_RS39595 or SEEM29N_RS24470)

91. 3-hydroxyacyl-CoA dehydratase (3-hydroxytetradecanoyl-CoA) (ECOAH6), EC 4.2.1.17
   (S)-3-Hydroxytetradecanoyl-CoA ⇌ H2O + trans-Tetradec-2-enoyl-CoA  (cytosol)
   Genes: SEEM29N_RS24470 or SEEM29N_RS39595

92. 3-hydroxyacyl-CoA dehydrogenase (3-oxohexadecanoyl-CoA) (HACD7), EC 1.1.1.35
   3-oxopalmitoyl-CoA(4-) + H+ + NADH ⇌ (S)-3-Hydroxyhexadecanoyl-CoA + NAD+  (cytosol)
   Genes: (unknown gene and (SEEM29N_RS24470 or SEEM29N_RS39595)) or (SEEM29N_RS24470 or SEEM29N_RS39595)

93. 3-hydroxyacyl-CoA dehydratase (3-hydroxyhexadecanoyl-CoA) (ECOAH7), EC 4.2.1.17
   (S)-3-Hydroxyhexadecanoyl-CoA ⇌ H2O + trans-Hexadec-2-enoyl-CoA  (cytosol)
   Genes: SEEM29N_RS39595 or SEEM29N_RS24470

94. 3-hydroxyadipyl-CoA dehydrogenase (NADH) (HADPCOADH3), EC 1.1.1.35
   (3S)-3-Hydroxyadipyl-CoA + NAD+ → H+ + NADH + 3-Oxoadipyl-CoA  (cytosol)
   Genes: (unknown gene and (SEEM29N_RS24470 or SEEM29N_RS39595)) or (SEEM29N_RS24470 or SEEM29N_RS39595)

95. beta-ketoacyl-ACP synthase (KAS14), EC 2.3.1.41
   Acetyl-ACP + H+ + Malonyl-[acyl-carrier protein] → acyl carrier protein + Acetoacetyl-ACP + CO2  (cytosol)
   Genes: (SEEM29N_RS31155 and SEEM29N_RS31175) or SEEM29N_RS39645

96. 3-oxoacyl-[acyl-carrier-protein] reductase (n-C4:0) (3OAR40), EC 1.1.1.100
   Acetoacetyl-ACP + H+ + NADPH ⇌ (3R)-3-Hydroxyacyl-[acyl-carrier protein] + NADP+  (cytosol)
   Genes: SEEM29N_RS31165

97. 3-hydroxyacyl-[acyl-carrier-protein] dehydratase (n-C4:0) (3HAD40), EC 4.2.1.59
   (3R)-3-Hydroxyacyl-[acyl-carrier protein] → But-2-enoyl-[acyl-carrier protein] + H2O  (cytosol)

98. enoyl-[acyl-carrier-protein] reductase (NADH) (n-C4:0) (EAR40x), EC 1.3.1.9
   But-2-enoyl-[acyl-carrier protein] + H+ + NADH → Butyryl-ACP (n-C4:0ACP) + NAD+  (cytosol)
   Genes: SEEM29N_RS31710

99. 3-oxoacyl-[acyl-carrier-protein] synthase (n-C6:0) (3OAS60), EC 2.3.1.41
   Butyryl-ACP (n-C4:0ACP) + H+ + Malonyl-[acyl-carrier protein] → 3-Oxohexanoyl-[acyl-carrier protein] + acyl carrier protein + CO2  (cytosol)
   Genes: (SEEM29N_RS31175 and SEEM29N_RS31155) or SEEM29N_RS39645

100. 3-oxoacyl-[acyl-carrier-protein] reductase (n-C6:0) (3OAR60), EC 1.1.1.100
   3-Oxohexanoyl-[acyl-carrier protein] + H+ + NADPH ⇌ (R)-3-Hydroxyhexanoyl-[acyl-carrier protein] + NADP+  (cytosol)
   Genes: SEEM29N_RS31165

101. 3-hydroxyacyl-[acyl-carrier-protein] dehydratase (n-C6:0) (3HAD60), EC 4.2.1.59
   (R)-3-Hydroxyhexanoyl-[acyl-carrier protein] → H2O + trans-Hex-2-enoyl-[acyl-carrier protein]  (cytosol)

102. enoyl-[acyl-carrier-protein] reductase (NADH) (n-C6:0) (EAR60x), EC 1.3.1.9
   H+ + NADH + trans-Hex-2-enoyl-[acyl-carrier protein] → Hexanoyl-ACP (n-C6:0ACP) + NAD+  (cytosol)
   Genes: SEEM29N_RS31710

103. 3-oxoacyl-[acyl-carrier-protein] synthase (n-C8:0) (3OAS80), EC 2.3.1.41
   H+ + Hexanoyl-ACP (n-C6:0ACP) + Malonyl-[acyl-carrier protein] → 3-Oxooctanoyl-[acyl-carrier protein] + acyl carrier protein + CO2  (cytosol)
   Genes: (SEEM29N_RS31175 and SEEM29N_RS31155) or SEEM29N_RS39645

104. 3-oxoacyl-[acyl-carrier-protein] reductase (n-C8:0) (3OAR80), EC 1.1.1.100
   3-Oxooctanoyl-[acyl-carrier protein] + H+ + NADPH ⇌ (R)-3-Hydroxyoctanoyl-[acyl-carrier protein] + NADP+  (cytosol)
   Genes: SEEM29N_RS31165

105. 3-hydroxyacyl-[acyl-carrier-protein] dehydratase (n-C8:0) (3HAD80), EC 4.2.1.59
   (R)-3-Hydroxyoctanoyl-[acyl-carrier protein] → H2O + trans-Oct-2-enoyl-[acyl-carrier protein]  (cytosol)

106. enoyl-[acyl-carrier-protein] reductase (NADH) (n-C8:0) (EAR80x), EC 1.3.1.9
   H+ + NADH + trans-Oct-2-enoyl-[acyl-carrier protein] → NAD+ + Octanoyl-ACP (n-C8:0ACP)  (cytosol)
   Genes: SEEM29N_RS31710

107. 3-oxoacyl-[acyl-carrier-protein] synthase (n-C10:0) (3OAS100), EC 2.3.1.41
   H+ + Malonyl-[acyl-carrier protein] + Octanoyl-ACP (n-C8:0ACP) → 3-Oxodecanoyl-[acyl-carrier protein] + acyl carrier protein + CO2  (cytosol)
   Genes: (SEEM29N_RS31175 and SEEM29N_RS31155) or SEEM29N_RS39645

108. 3-oxoacyl-[acyl-carrier-protein] reductase (n-C10:0) (3OAR100), EC 1.1.1.100
   3-Oxodecanoyl-[acyl-carrier protein] + H+ + NADPH ⇌ (R)-3-Hydroxydecanoyl-[acyl-carrier protein] + NADP+  (cytosol)
   Genes: SEEM29N_RS31165

109. 3-hydroxyacyl-[acyl-carrier-protein] dehydratase (n-C10:0) (3HAD100), EC 4.2.1.59
   (R)-3-Hydroxydecanoyl-[acyl-carrier protein] → H2O + trans-Dec-2-enoyl-[acyl-carrier protein]  (cytosol)

110. enoyl-[acyl-carrier-protein] reductase (NADH) (n-C10:0) (EAR100x), EC 1.3.1.9
   H+ + NADH + trans-Dec-2-enoyl-[acyl-carrier protein] → Decanoyl-ACP (n-C10:0ACP) + NAD+  (cytosol)
   Genes: SEEM29N_RS31710

111. 3-oxoacyl-[acyl-carrier-protein] synthase (n-C12:0) (3OAS120), EC 2.3.1.41
   Decanoyl-ACP (n-C10:0ACP) + H+ + Malonyl-[acyl-carrier protein] → 3-Oxododecanoyl-[acyl-carrier protein] + acyl carrier protein + CO2  (cytosol)
   Genes: (SEEM29N_RS31175 and SEEM29N_RS31155) or SEEM29N_RS39645

112. 3-oxoacyl-[acyl-carrier-protein] reductase (n-C12:0) (3OAR120), EC 1.1.1.100
   3-Oxododecanoyl-[acyl-carrier protein] + H+ + NADPH ⇌ (R)-3-Hydroxydodecanoyl-[acyl-carrier protein] + NADP+  (cytosol)
   Genes: SEEM29N_RS31165

113. 3-hydroxyacyl-[acyl-carrier-protein] dehydratase (n-C12:0) (3HAD120), EC 4.2.1.59
   (R)-3-Hydroxydodecanoyl-[acyl-carrier protein] → H2O + trans-Dodec-2-enoyl-[acyl-carrier protein]  (cytosol)

114. enoyl-[acyl-carrier-protein] reductase (NADH) (n-C12:0) (EAR120x), EC 1.3.1.9
   H+ + NADH + trans-Dodec-2-enoyl-[acyl-carrier protein] → Dodecanoyl-ACP (n-C12:0ACP) + NAD+  (cytosol)
   Genes: SEEM29N_RS31710

115. 3-oxoacyl-[acyl-carrier-protein] synthase (n-C14:0) (3OAS140), EC 2.3.1.41
   Dodecanoyl-ACP (n-C12:0ACP) + H+ + Malonyl-[acyl-carrier protein] → 3-Oxotetradecanoyl-[acyl-carrier protein] + acyl carrier protein + CO2  (cytosol)
   Genes: (SEEM29N_RS31175 and SEEM29N_RS31155) or SEEM29N_RS39645

116. 3-oxoacyl-[acyl-carrier-protein] reductase (n-C14:0) (3OAR140), EC 1.1.1.100
   3-Oxotetradecanoyl-[acyl-carrier protein] + H+ + NADPH ⇌ (R)-3-Hydroxytetradecanoyl-[acyl-carrier protein] + NADP+  (cytosol)
   Genes: SEEM29N_RS31165

117. 3-hydroxyacyl-[acyl-carrier-protein] dehydratase (n-C14:0) (3HAD140), EC 4.2.1.59
   (R)-3-Hydroxytetradecanoyl-[acyl-carrier protein] → H2O + trans-Tetradec-2-enoyl-[acyl-carrier protein]  (cytosol)

118. enoyl-[acyl-carrier-protein] reductase (NADH) (n-C14:0) (EAR140x), EC 1.3.1.9
   H+ + NADH + trans-Tetradec-2-enoyl-[acyl-carrier protein] → Myristoyl-ACP (n-C14:0ACP) + NAD+  (cytosol)
   Genes: SEEM29N_RS31710

119. 3-oxoacyl-[acyl-carrier-protein] synthase (n-C16:0) (3OAS160), EC 2.3.1.41
   H+ + Malonyl-[acyl-carrier protein] + Myristoyl-ACP (n-C14:0ACP) → 3-Oxohexadecanoyl-[acyl-carrier protein] + acyl carrier protein + CO2  (cytosol)
   Genes: (SEEM29N_RS31155 and SEEM29N_RS31175) or SEEM29N_RS39645

120. 3-oxoacyl-[acyl-carrier-protein] reductase (n-C16:0) (3OAR160), EC 1.1.1.100
   3-Oxohexadecanoyl-[acyl-carrier protein] + H+ + NADPH ⇌ R-3-hydroxypalmitoyl-[acyl-carrier protein] + NADP+  (cytosol)
   Genes: SEEM29N_RS31165

121. 3-hydroxyacyl-[acyl-carrier-protein] dehydratase (n-C16:0) (3HAD160), EC 4.2.1.59
   R-3-hydroxypalmitoyl-[acyl-carrier protein] → H2O + trans-Hexadec-2-enoyl-[acyl-carrier protein]  (cytosol)

122. enoyl-[acyl-carrier-protein] reductase (NADH) (n-C16:0) (EAR160x), EC 1.3.1.9
   H+ + NADH + trans-Hexadec-2-enoyl-[acyl-carrier protein] → NAD+ + Palmitoyl-ACP (n-C16:0ACP)  (cytosol)
   Genes: SEEM29N_RS31710

123. 3-oxoacyl-[acyl-carrier-protein] synthase (n-C18:0) (3OAS180), EC 2.3.1.41
   H+ + Malonyl-[acyl-carrier protein] + Palmitoyl-ACP (n-C16:0ACP) → 3-Oxooctadecanoyl-[acyl-carrier protein] + acyl carrier protein + CO2  (cytosol)
   Genes: SEEM29N_RS31175 and SEEM29N_RS31155

124. 3-oxoacyl-[acyl-carrier-protein] reductase (n-C18:0) (3OAR180), EC 1.1.1.100
   3-Oxooctadecanoyl-[acyl-carrier protein] + H+ + NADPH ⇌ (R)-3-Hydroxyoctadecanoyl-[acyl-carrier protein] + NADP+  (cytosol)
   Genes: SEEM29N_RS31165

125. 3-hydroxyacyl-[acyl-carrier-protein] dehydratase (n-C18:0) (3HAD180), EC 4.2.1.59
   (R)-3-Hydroxyoctadecanoyl-[acyl-carrier protein] → H2O + trans-octadec-2-enoyl-[acyl-carrier protein]  (cytosol)

126. enoyl-[acyl-carrier-protein] reductase (NADH) (n-C18:0) (EAR180x), EC 1.3.1.9
   H+ + NADH + trans-octadec-2-enoyl-[acyl-carrier protein] → NAD+ + Octadecanoyl-ACP (n-C18:0ACP)  (cytosol)
   Genes: SEEM29N_RS31710

127. Palmitoyl Coenzyme A Hydrolase (RE0578C)
   docosanoylcoa + H2O ⇌ CoA + Behenic acid + H+  (cytosol)
   Genes: SEEM29N_RS32215 or WP_000425479.1

128. Palmitoyl Coenzyme A Hydrolase (RE0579C), EC 3.1.2.2
   H2O + tetracosanoyl-CoA (n-C24:0CoA) ⇌ CoA + H+ + lignocerate  (cytosol)
   Genes: SEEM29N_RS32215 or WP_000425479.1

129. RE3237 (RE3237C)
   H2O + nervonyl coenzyme A ⇌ CoA + H+ + nervonate  (cytosol)
   Genes: WP_000425479.1 or SEEM29N_RS32215

130. RE3238 (RE3238C)
   11-cis-eicosenoyl-CoA + H2O ⇌ Eicosenoic acid + CoA + H+  (cytosol)
   Genes: WP_000425479.1 or SEEM29N_RS32215

131. RE3239 (RE3239C)
   cis-13-docosenoyl-CoA + H2O ⇌ CoA + docosenoic acid (C22:1) + H+  (cytosol)
   Genes: SEEM29N_RS32215 or WP_000425479.1

Genes: SEEM29N_RS31165, SEEM29N_RS31175, SEEM29N_RS31155, SEEM29N_RS39645, SEEM29N_RS31710, SEEM29N_RS39595, SEEM29N_RS24470, SEEM29N_RS28895, WP_000758418.1, SEEM29N_RS32215, WP_000425479.1